filtered-Reactions.tbl (DriesClose/Validation-PaRMMoSaHN): noradrenaline and adrenaline degradation
Organism: an organism or community that the file does not name
60 reactions and 9 genes.

- H2O + NADP + 2,5-Dioxopentanoate <=> 2 H+ + 2-Oxoglutarate + NADPH in the cytosol. 2,5-dioxopentanoate:NADP+ 5-oxidoreductase (EC 1.2.1.3, 1.1.1.70), encoded by BPNJPA_01710 or BPNJPA_01715 or BPNJPA_14555. KEGG R00264; MetaNetX MNXR106443.
- NAD + Ethanol <=> H+ + NADH + Acetaldehyde in the cytosol. Ethanol:NAD+ oxidoreductase (EC 1.1.1.1), encoded by BPNJPA_00800 or BPNJPA_09015. KEGG R00754; MetaNetX MNXR95725.
- H2O + NAD + Acetaldehyde => 2 H+ + NADH + Acetate in the cytosol. Acetaldehyde:NAD+ oxidoreductase (EC 1.2.1.3, 1.1.1.70), encoded by BPNJPA_01710 or BPNJPA_01715 or BPNJPA_14555. KEGG R00710; MetaNetX MNXR95749.
- H2O + NADP + Acetaldehyde => 2 H+ + NADPH + Acetate in the cytosol. aldehyde dehydrogenase, putative / antiquitin, putative (EC 1.2.1.3, 1.1.1.70), encoded by BPNJPA_01710 or BPNJPA_01715 or BPNJPA_14555.
- 2 H+ + NADH + beta-Alanine <=> H2O + NAD + 3-Aminopropanal in the cytosol. 3-aminopropanal:NAD+ oxidoreductase (EC 1.2.1.3, 1.1.1.70), encoded by BPNJPA_01710 or BPNJPA_01715 or BPNJPA_14555. KEGG R00904; MetaNetX MNXR95748.
- NAD + Glycerol <=> H+ + NADH + D-Glyceraldehyde in the cytosol. Glycerol:NAD+ oxidoreductase (EC 1.1.1.1), encoded by BPNJPA_00800 or BPNJPA_09015 or BPNJPA_10250. KEGG R01036; MetaNetX MNXR95709.
- H2O + NAD + D-Glyceraldehyde => 2 H+ + NADH + Glycerate in the cytosol. D-Glyceraldehyde:NAD+ oxidoreductase (EC 1.2.1.3, 1.1.1.70), encoded by BPNJPA_01710 or BPNJPA_01715 or BPNJPA_14555. KEGG R01752; MetaNetX MNXR100310.
- H2O + NADP + 4-Aminobutanal => 2 H+ + NADPH + GABA in the cytosol. 4-Aminobutyraldehyde:NAD+ oxidoreductase (EC 1.2.1.3, 1.1.1.70), encoded by BPNJPA_01710 or BPNJPA_01715 or BPNJPA_14555. KEGG R01986; MetaNetX MNXR94991.
- NAD + Retinol <=> H+ + NADH + Retinal in the cytosol. Retinol:NAD+ oxidoreductase (EC 1.1.1.1), encoded by BPNJPA_00800 or BPNJPA_09015. KEGG R02124; MetaNetX MNXR103439.
- H2O + O2 + Tryptamine => H2O2 + NH3 + Indoleacetaldehyde in the cytosol. Tryptamine:oxygen oxidoreductase(deaminating)(flavin-containing) (EC 1.4.3.4, 1.4.3.9), encoded by BPNJPA_00660 or BPNJPA_10130. KEGG R02173; MetaNetX MNXR104952.
- H2O + NAD + Indoleacetaldehyde <=> 2 H+ + NADH + Indoleacetate in the cytosol. Indole-3-acetaldehyde:NAD+ oxidoreductase (EC 1.2.1.3, 1.1.1.70), encoded by BPNJPA_01710 or BPNJPA_01715 or BPNJPA_14555. KEGG R02678; MetaNetX MNXR95744.
- H+ + NADH + Propanal <=> NAD + Optal in the cytosol. Propane-1,3-diol:NAD+ 1-oxidoreductase (EC 1.1.1.1), encoded by BPNJPA_00800 or BPNJPA_01710 or BPNJPA_01715 or BPNJPA_07535 or BPNJPA_09015 or BPNJPA_14555. KEGG R02377; MetaNetX MNXR95727.
- H2O + O2 + Tyramine => H2O2 + NH3 + 4-Hydroxyphenylacetaldehyde in the cytosol. Tyramine:oxygen oxidoreductase(deaminating)(flavin-containing) (EC 1.4.3.4, 1.4.3.9), encoded by BPNJPA_00660 or BPNJPA_10130. KEGG R02382; MetaNetX MNXR104996.
- NAD + Tyrosol <=> H+ + NADH + 4-Hydroxyphenylacetaldehyde in the cytosol. 4-Hydroxyphenylethanol:NAD+ oxidoreductase (EC 1.1.1.1), encoded by BPNJPA_00800 or BPNJPA_09015. KEGG R04304; MetaNetX MNXR108795.
- H2O + O2 + Aminoacetone => H2O2 + NH3 + 2-Oxopropanal in the cytosol. Aminoacetone:oxygen oxidoreductase(deaminating)(flavin-containing) (EC 1.4.3.4, 1.4.3.9), encoded by BPNJPA_00660 or BPNJPA_10130. KEGG R02529; MetaNetX MNXR95149.
- H2O + NAD + 2-Oxopropanal => Pyruvate + 2 H+ + NADH in the cytosol. ALDEHYDE DEHYDROGENASE (EC 1.2.1.3, 1.1.1.70), encoded by BPNJPA_01710 or BPNJPA_01715 or BPNJPA_14555.
- H2O + O2 + Arterenol => H2O2 + NH3 + 3,4-Dihydroxymandelaldehyde in the cytosol. 4-[(1R)-2-Amino-1-hydroxyethyl]-1,2-benzenediol:oxygen oxidoreductase(deaminating)(flavin-containing) (EC 1.4.3.4, 1.4.3.9), encoded by BPNJPA_00660 or BPNJPA_10130. KEGG R02532; MetaNetX MNXR94988.
- NAD + 3,4-Dihydroxyphenylethyleneglycol <=> H+ + NADH + 3,4-Dihydroxymandelaldehyde in the cytosol. 3,4-Dihydroxyphenylethyleneglycol:NAD+ oxidoreductase (EC 1.1.1.1), encoded by BPNJPA_00800 or BPNJPA_09015. KEGG R04880; MetaNetX MNXR94833.
- H2O + NAD + 3,4-Dihydroxymandelaldehyde <=> 2 H+ + NADH + Dihydroxymandelic acid in the cytosol. 3,4-Dihydroxymandelaldehyde:NAD+ oxidoreductase (EC 1.2.1.3, 1.1.1.70), encoded by BPNJPA_01710 or BPNJPA_01715 or BPNJPA_14555. KEGG R04882; MetaNetX MNXR109188.
- H2O + NAD + 4-Aminobutanal => 2 H+ + NADH + GABA in the cytosol. 4-aminobutanal:NAD+ 1-oxidoreductase (EC 1.2.1.3, 1.1.1.70), encoded by BPNJPA_01710 or BPNJPA_01715 or BPNJPA_14555. KEGG R02549; MetaNetX MNXR95191.
- NAD + 2-phenylethanol <=> H+ + NADH + alpha-Tolualdehyde in the cytosol. Phenylethylalcohol:NAD+ oxidoreductase (EC 1.1.1.1), encoded by BPNJPA_00800 or BPNJPA_09015. KEGG R02611; MetaNetX MNXR95722.
- H2O + O2 + Phenethylamine => H2O2 + NH3 + alpha-Tolualdehyde in the cytosol. Phenethylamine:oxygen oxidoreductase (deaminating) (EC 1.4.3.4, 1.4.3.9), encoded by BPNJPA_00660 or BPNJPA_10130. KEGG R02613; MetaNetX MNXR102461.
- H2O + O2 + Serotonin => H2O2 + NH3 + 5-Hydroxyindoleacetaldehyde in the cytosol. 5-Hydroxytryptamine:oxygen oxidoreductase(deaminating)(flavin-containing) (EC 1.4.3.4, 1.4.3.9), encoded by BPNJPA_00660 or BPNJPA_10130. KEGG R02908; MetaNetX MNXR95082.
- H2O + NAD + 5-Hydroxyindoleacetaldehyde <=> 2 H+ + NADH + 5-Hydroxyindoleacetate in the cytosol. 5-Hydroxyindoleacetaldehyde:NAD+ oxidoreductase (EC 1.2.1.3, 1.1.1.70), encoded by BPNJPA_01710 or BPNJPA_01715 or BPNJPA_14555. KEGG R04903; MetaNetX MNXR109205.
- H2O + O2 + L-Adrenaline => H2O2 + 3,4-Dihydroxymandelaldehyde + Methanamine in the cytosol. 4-[(1R)-1-Hydroxy-2-(methylamino)ethyl]-1,2-benzenediol:oxygen oxidoreductase(deaminating)(flavin-containing) (EC 1.4.3.4, 1.4.3.9), encoded by BPNJPA_00660 or BPNJPA_10130. KEGG R02919; MetaNetX MNXR107825.
- H2O + NAD + 2-Propyn-1-al <=> 2 H+ + NADH + Propynoate in the cytosol. 2-Propyn-1-al:NAD+ oxidoreductase (EC 1.2.1.3, 1.1.1.70), encoded by BPNJPA_01710 or BPNJPA_01715 or BPNJPA_14555. KEGG R02940; MetaNetX MNXR107839.
- 2 H2O + NAD + Glucurone => 3 H+ + NADH + D-Glucarate in the cytosol. D-Glucuronolactone:NAD+ oxidoreductase (EC 1.2.1.3, 1.1.1.70), encoded by BPNJPA_01710 or BPNJPA_01715 or BPNJPA_14555. KEGG R02957; MetaNetX MNXR95753.
- H2O + NAD + 4-Trimethylammoniobutanal <=> 2 H+ + NADH + gamma-butyrobetaine in the cytosol. 4-Trimethylammoniobutanal:NAD+ 1-oxidoreductase (EC 1.2.1.3, 1.1.1.70), encoded by BPNJPA_01710 or BPNJPA_01715 or BPNJPA_14555. KEGG R03283; MetaNetX MNXR108074.
- H2O + NAD + 3-Oxo-2-methylpropanoate <=> 2 H+ + NADH + Methylmalonate in the cytosol. (S)-Methylmalonate semialdehyde:NAD+ oxidoreductase (EC 1.2.1.3, 1.1.1.70), encoded by BPNJPA_01710 or BPNJPA_01715 or BPNJPA_14555.
- H2O + O2 + N-Acetylputrescine => H2O2 + NH3 + N4-Acetylaminobutanal in the cytosol. N-Acetylputrescine:oxygen oxidoreductase(deaminating)(flavin-containing) (EC 1.4.3.4, 1.4.3.9), encoded by BPNJPA_00660 or BPNJPA_10130. KEGG R04025; MetaNetX MNXR95900.
- H2O + NAD + N4-Acetylaminobutanal <=> 2 H+ + NADH + 4-Acetamidobutanoate in the cytosol. N4-Acetylaminobutanal:NAD+ oxidoreductase (EC 1.2.1.3, 1.1.1.70), encoded by BPNJPA_01710 or BPNJPA_01715 or BPNJPA_14555. KEGG R05050; MetaNetX MNXR101805.
- H2O + NAD + Imidazole acetaldehyde <=> 2 H+ + NADH + 4-Imidazoleacetate in the cytosol. Imidazole acetaldehyde:NAD+ oxidoreductase (EC 1.2.1.3, 1.1.1.70), encoded by BPNJPA_01710 or BPNJPA_01715 or BPNJPA_14555. KEGG R04065; MetaNetX MNXR95745.
- H2O + O2 + Dopamine => H2O2 + NH3 + Protocatechuatealdehyde in the cytosol. 4-(2-Aminoethyl)-1,2-benzenediol:oxygen oxidoreductase(deaminating)(flavin-containing) (EC 1.4.3.4, 1.4.3.9), encoded by BPNJPA_00660 or BPNJPA_10130. KEGG R04300; MetaNetX MNXR94989.
- H2O + NAD + Protocatechuatealdehyde <=> 2 H+ + NADH + Homoprotocatechuate in the cytosol. 3,4-Dihydroxyphenylacetaldehyde:NAD+ oxidoreductase (EC 1.2.1.3, 1.1.1.70), encoded by BPNJPA_01710 or BPNJPA_01715 or BPNJPA_14555. KEGG R03300; MetaNetX MNXR94831.
- H2O + O2 + 3-Methylhistamine => H2O2 + NH3 + Methylimidazoleacetaldehyde in the cytosol. N-Methylhistamine:oxygen oxidoreductase (deaminating) (copper-containing) (EC 1.4.3.4, 1.4.3.9), encoded by BPNJPA_00660 or BPNJPA_10130. KEGG R04674; MetaNetX MNXR109037.
- NAD + 5beta-Cholestane-3alpha,7alpha,26-triol <=> H+ + NADH + 3alpha,7alpha-Dihydroxy-5beta-cholestan-26-al in the cytosol. rxn03282 (EC 1.1.1.1), encoded by BPNJPA_00800 or BPNJPA_09015. KEGG R04805; MetaNetX MNXR109129.
- H2O + NAD + 3alpha,7alpha-Dihydroxy-5beta-cholestan-26-al <=> 2 H+ + NADH + 3alpha,7alpha-Dihydroxy-5beta-cholestanate in the cytosol. 3alpha,7alpha-Dihydroxy-5beta-cholestan-26-al:NAD+ oxidoreductase (EC 1.2.1.3, 1.1.1.70), encoded by BPNJPA_01710 or BPNJPA_01715 or BPNJPA_14555. KEGG R04506; MetaNetX MNXR108934.
- H2O + O2 + 3-Methoxytyramine => H2O2 + NH3 + 3-Methoxy-4-hydroxyphenylacetaldehyde in the cytosol. 3-Methoxytyramine:oxygen oxidoreductase (deaminating) (copper-containing) (EC 1.4.3.4, 1.4.3.9), encoded by BPNJPA_00660 or BPNJPA_10130. KEGG R04890; MetaNetX MNXR94931.
- H2O + O2 + L-Normetanephrine => H2O2 + NH3 + 3-Methoxy-4-hydroxyphenylglycolaldehyde in the cytosol. L-Normetanephrine:oxygen oxidoreductase (deaminating) (copper-containing) (EC 1.4.3.4, 1.4.3.9), encoded by BPNJPA_00660 or BPNJPA_10130. KEGG R04893; MetaNetX MNXR109198.
- H2O + NAD + 3-Methoxy-4-hydroxyphenylglycolaldehyde <=> 2 H+ + NADH + Vanillylmandelic acid in the cytosol. 3-Methoxy-4-hydroxyphenylglycolaldehyde:NAD+ oxidoreductase (EC 1.2.1.3, 1.1.1.70), encoded by BPNJPA_01710 or BPNJPA_01715 or BPNJPA_14555. KEGG R04891; MetaNetX MNXR109196.
- H2O + O2 + L-Metanephrine => H2O2 + Methanamine + 3-Methoxy-4-hydroxyphenylglycolaldehyde in the cytosol. L-Metanephrine:oxygen oxidoreductase (deaminating) (flavin-containing) (EC 1.4.3.4, 1.4.3.9), encoded by BPNJPA_00660 or BPNJPA_10130. KEGG R04894; MetaNetX MNXR109199.
- O2 + 3-Hydroxykynurenamine => H2O2 + NH3 + Quinoline-4,8-diol in the cytosol. 3-Hydroxykynurenamine:oxygen oxidoreductase(deaminating)(flavin-containing) (EC 1.4.3.4, 1.4.3.9), encoded by BPNJPA_00660 or BPNJPA_10130. KEGG R04907; MetaNetX MNXR94907.
- O2 + 5-Hydroxykynurenamine => H2O2 + NH3 + Quinoline-4,6-diol in the cytosol. 5-Hydroxykynurenamine:oxygen oxidoreductase(deaminating)(flavin-containing) (EC 1.4.3.4, 1.4.3.9), encoded by BPNJPA_00660 or BPNJPA_10130.
- H2O + NAD + 2-Chloroethanal <=> 2 H+ + NADH + Chloroacetic acid in the cytosol. Chloroacetaldehyde:NAD+ oxidoreductase (EC 1.2.1.3, 1.1.1.70), encoded by BPNJPA_01710 or BPNJPA_01715 or BPNJPA_14555. KEGG R05286; MetaNetX MNXR109457.
- NAD + Isoamyl alcohol <=> H+ + NADH + 3-Methylbutanal in the cytosol. 3-Methylbutanol:NAD(P) oxidoreductase (EC 1.1.1.1), encoded by BPNJPA_00800 or BPNJPA_09015. MetaNetX MNXR95720.
- H2O + NAD + Perillaldehyde <=> 2 H+ + NADH + Perillic acid in the cytosol. Aldehyde:NAD+ oxidoreductase (EC 1.2.1.3, 1.1.1.70), encoded by BPNJPA_01710 or BPNJPA_01715 or BPNJPA_14555. KEGG R06366; MetaNetX MNXR110183.
- NAD + 1-Naphthalenemethanol <=> H+ + NADH + 1-Naphthaldehyde in the cytosol. 1-hydroxymethylnaphthalene:NAD+ oxidoreductase (EC 1.1.1.1), encoded by BPNJPA_00800 or BPNJPA_09015. KEGG R06917; MetaNetX MNXR110642.
- NAD + (2-Naphthyl)methanol <=> H+ + NADH + 2-Naphthaldehyde in the cytosol. (2-naphthyl)methanol:NAD+ oxidoreductase (EC 1.1.1.1), encoded by BPNJPA_00800 or BPNJPA_09015. KEGG R06927; MetaNetX MNXR110652.
- H+ + NADH + Chloral hydrate => H2O + NAD + Trichloroethanol in the cytosol. Trichloroethanol:NAD+ oxidoreductase (EC 1.1.1.1), encoded by BPNJPA_00800 or BPNJPA_09015. KEGG R07105; MetaNetX MNXR110813.
- H2O + NAD + octanal <=> 2 H+ + NADH + octanoate in the cytosol. 1-octanal dehydrogenase (NAD+) (EC 1.2.1.3, 1.1.1.70), encoded by BPNJPA_01710 or BPNJPA_01715 or BPNJPA_14555. MetaNetX MNXR95760.
- H2O + NAD + 1-Octanal <=> 2 H+ + NADH + octanoate in the cytosol. fatty aldehyde dehydrogenase (EC 1.2.1.3, 1.1.1.70), encoded by BPNJPA_01710 or BPNJPA_01715 or BPNJPA_14555.
- H+ + NADH + Aldophosphamide <=> NAD + Alcophosphamide in the cytosol. alcophosphamide:NAD+ oxidoreductase (EC 1.1.1.1), encoded by BPNJPA_00800 or BPNJPA_09015. KEGG R08281; MetaNetX MNXR111836.
- NAD + 2-Phenyl-1,3-propanediol monocarbamate <=> H+ + NADH + 3-Carbamoyl-2-phenylpropionaldehyde in the cytosol. 2-phenyl-1,3-propanediol monocarbamate:NAD+ oxidoreductase (EC 1.1.1.1), encoded by BPNJPA_00800 or BPNJPA_09015. KEGG R08306; MetaNetX MNXR111858.
- NAD + 4-Hydroxy-5-phenyltetrahydro-1,3-oxazin-2-one <=> H+ + NADH + 5-Phenyl-1,3-oxazinane-2,4-dione in the cytosol. 4-hydroxy-5-phenyltetrahydro-1,3-oxazin-2-one:NAD+ oxidoreductase (EC 1.1.1.1), encoded by BPNJPA_00800 or BPNJPA_09015. KEGG R08310; MetaNetX MNXR111862.
- H2O + O2 + Didemethylcitalopram => H2O2 + NH3 + Citalopram aldehyde in the cytosol. didemethylcitalopram:oxygen oxidoreductase(deaminating)(flavin-containing) (EC 1.4.3.4, 1.4.3.9), encoded by BPNJPA_00660 or BPNJPA_10130. KEGG R08348; MetaNetX MNXR97217.
- H2O + O2 + Citalopram => H2O2 + Citalopram aldehyde + (CH3)2NH in the cytosol. Citalopram:oxygen oxidoreductase(deaminating)(flavin-containing) (EC 1.4.3.4, 1.4.3.9), encoded by BPNJPA_00660 or BPNJPA_10130. KEGG R08346; MetaNetX MNXR111897.
- H2O + O2 + Demethylcitalopram => H2O2 + Methanamine + Citalopram aldehyde in the cytosol. Demethylcitalopram:oxygen oxidoreductase(deaminating)(flavin-containing) (EC 1.4.3.4, 1.4.3.9), encoded by BPNJPA_00660 or BPNJPA_10130. KEGG R08347; MetaNetX MNXR111898.
- NAD + trans-3-Chloro-2-propene-1-ol <=> H+ + NADH + 3-Chloroallyl aldehyde in the cytosol. trans-3-Chloro-2-propene-1-ol:NAD+ oxidoreductase (EC 1.1.1.1), encoded by BPNJPA_00800 or BPNJPA_09015. KEGG R05233; MetaNetX MNXR109409.
- NAD + cis-3-Chloro-2-propene-1-ol <=> H+ + NADH + cis-3-Chloroallyl aldehyde in the cytosol. cis-3-Chloro-2-propene-1-ol:NAD+ oxidoreductase (EC 1.1.1.1), encoded by BPNJPA_00800 or BPNJPA_09015. KEGG R05234; MetaNetX MNXR109410.
- H2O + NAD + 3-Butyn-1-al <=> 2 H+ + NADH + 3-Butynoate in the cytosol. 3-Butyn-1-al:NAD+ oxidoreductase (EC 1.2.1.3, 1.1.1.70), encoded by BPNJPA_01710 or BPNJPA_01715 or BPNJPA_14555.